Biosynthesis of unsaturated fatty acids in Alicyclobacillus acidocaldarius (strain Tc-4-1)
Subsystem of Path2Models BMID000000140849, a genome-scale metabolic model of Alicyclobacillus acidocaldarius (strain Tc-4-1). It holds 8 reactions and 13 genes.
The model assigns no subsystems; reactions are grouped by the KEGG pathway of their KEGG reaction, so a group may be only a fragment of its pathway. Arrows are two-way because the pipeline did not curate directions.

reaction | equation | compartment | EC | gene rule | PMID
MNXR1839_i: R07765 | H(+) + NADH(2-) + (2E)-Octadecenoyl-[acp] ⇌ Octadecanoyl-[acyl-carrier protein] + NAD(+) | intracellular | 1.3.1.93 | TC41_0991 | -
MNXR148_i: R07764 | H2O + (2E)-Octadecenoyl-[acp] ⇌ 3-Hydroxyoctadecanoyl-[acp] | intracellular | 4.2.1.134 | TC41_3079 | -
MNXR192_i: R07763 | H(+) + 3-Oxostearoyl-[acp] + NADPH ⇌ 3-Hydroxyoctadecanoyl-[acp] + NADP(+) | intracellular | 1.1.1.100 | TC41_0186 or TC41_0198 or TC41_1190 or TC41_1272 or TC41_2187 or TC41_2311 | -
MNXR60504_i: R07759 | H(+) + 3-oxooctadecanoyl-CoA(4-) + NADPH ⇌ 3-hydroxyoctadecanoyl-CoA(4-) + NADP(+) | intracellular | 1.1.1.-, 1.1.1.211, 1.1.1.330 | TC41_0186 or TC41_0198 or TC41_1190 or TC41_1272 or TC41_2187 or TC41_2311 | -
MNXR36453_i: R07762 | CO(2) + 3-Oxostearoyl-[acp] + holo-[acyl-carrier protein] ⇌ carboxyacetyl-[acyl-carrier protein] + palmitoyl-[acyl-carrier protein] | intracellular | 2.3.1.179, 2.3.1.199, 2.3.1.41 | TC41_1274 | -
MNXR1991_i: Oleoyl-CoA hydrolase | H2O + oleoyl-CoA(4-) ⇌ H(+) + CoA + oleate | intracellular | 3.1.2.-, 3.1.2.2, 3.1.2.20 | TC41_0697 | -
MNXR1990_i: Stearoyl-CoA hydrolase | H2O + stearoyl-CoA(4-) ⇌ H(+) + CoA + stearate | intracellular | 3.1.2.2, 3.1.2.20 | TC41_0697 | -
MNXR1988_i: Palmitoyl-CoA hydrolase | H2O + palmitoyl-CoA ⇌ H(+) + palmitate + CoA | intracellular | 3.1.2.2, 3.1.2.22 | TC41_0697 or TC41_0182 or TC41_1491 or TC41_2155 | -